One subsystem of yh2_transposed_filled_constrained (YahyaFarooqi/AntiGEM), a genome-scale metabolic model of Bacillus subtilis subsp. subtilis str. 168: 6 reactions and 5 genes.
The model file names no subsystems; reactions are grouped by the subsystem or pathway that their identifiers have in BiGG, VMH, KEGG or MetaCyc, so a group may be only a fragment of its pathway.

1. Glucose 6-phosphate dehydrogenase, EC 1.1.1.363, 1.1.1.49
   D-Glucose 6-phosphate + NADP+ -> 6-phospho-D-glucono-1,5-lactone + H+ + NADPH  (cytosol)
   Genes: zwf

2. 6-phosphogluconolactonase, EC 3.1.1.31
   6-phospho-D-glucono-1,5-lactone + H2O -> 6-Phospho-D-gluconate + H+  (cytosol)

3. Phosphogluconate dehydrogenase, EC 1.1.1.44, 1.1.1.351
   6-Phospho-D-gluconate + NADP+ <-> CO2 + NADPH + D-Ribulose 5-phosphate  (cytosol)
   Genes: gndA

4. Ribose-5-phosphate isomerase, EC 5.3.1.6
   Alpha-D-Ribose 5-phosphate <-> D-Ribulose 5-phosphate  (cytosol)
   Genes: rpiB

5. Transketolase, EC 2.2.1.1
   Alpha-D-Ribose 5-phosphate + D-Xylulose 5-phosphate <-> Glyceraldehyde 3-phosphate + Sedoheptulose 7-phosphate  (cytosol)
   Genes: tktA

6. Transaldolase, EC 2.2.1.2
   Glyceraldehyde 3-phosphate + Sedoheptulose 7-phosphate <-> D-Erythrose 4-phosphate + D-Fructose 6-phosphate  (cytosol)
   Genes: tal

Genes: zwf, rpiB, tal, tktA, gndA

Subsystem: Pentose phosphate pathway